# Aminoacyl-tRNA biosynthesis - Acidithiobacillus ferrooxidans ATCC 23270
KEGG pathway afr00970
Organism: Acidithiobacillus ferrooxidans ATCC 23270 (Prokaryotes > Bacteria > other Pseudomonadota > Acidithiobacillus)
Derived from the reference map by orthology, which does not show that the pathway is active here.
Class: Genetic Information Processing > Translation

[Reactions]
- L-Asparaginyl-tRNA(Asn) => L-Aspartyl-tRNA(Asn). L-Asparaginyl-tRNA(Asn) + L-Glutamate + Orthophosphate + ADP <=> L-Aspartyl-tRNA(Asn) + L-Glutamine + ATP + H2O (R04212, EC 6.3.5.6). Catalysed by aspartyl-tRNA(Asn)/glutamyl-tRNA(Gln) amidotransferase subunit A: gatA (AFE_2111); aspartyl-tRNA(Asn)/glutamyl-tRNA(Gln) amidotransferase subunit B: gatB (AFE_2110); aspartyl-tRNA(Asn)/glutamyl-tRNA(Gln) amidotransferase subunit C: gatC (AFE_2112).
- L-Glutamate => L-Glutamyl-tRNA(Gln). ATP + L-Glutamate + tRNA(Gln) <=> AMP + Diphosphate + L-Glutamyl-tRNA(Gln) (R03651, EC 6.1.1.24). Catalysed by nondiscriminating glutamyl-tRNA synthetase: gltX-1 (AFE_2222).
- Glutaminyl-tRNA => L-Glutamyl-tRNA(Gln). Glutaminyl-tRNA + L-Glutamate + Orthophosphate + ADP <=> L-Glutamyl-tRNA(Gln) + L-Glutamine + ATP + H2O (R03905, EC 6.3.5.7). Catalysed by aspartyl-tRNA(Asn)/glutamyl-tRNA(Gln) amidotransferase subunit A: gatA; aspartyl-tRNA(Asn)/glutamyl-tRNA(Gln) amidotransferase subunit B: gatB; aspartyl-tRNA(Asn)/glutamyl-tRNA(Gln) amidotransferase subunit C: gatC.
- L-Glutamate => L-Glutamyl-tRNA(Glu). tRNA(Glu) + L-Glutamate + ATP <=> L-Glutamyl-tRNA(Glu) + Diphosphate + AMP (R05578, EC 6.1.1.17, 6.1.1.24). Catalysed by glutamyl-tRNA synthetase: gltX-2 (AFE_0422); nondiscriminating glutamyl-tRNA synthetase: gltX-1.

[Other genes on the map]
- AFE_0386: tRNA-Ala [K14218]
- AFE_0994: tRNA-Ala [K14218]
- AFE_1191: tRNA-Ala [K14218]
- AFE_2353: tRNA-Ala [K14218]
- AFE_3082: tRNA-Ala [K14218]
- AFE_0586: tRNA-Arg [K14219]
- AFE_0844: tRNA-Arg [K14219]
- AFE_1155: tRNA-Arg [K14219]
- AFE_1156: tRNA-Arg [K14219]
- AFE_1165: tRNA-Arg [K14219]
- AFE_2016: tRNA-Arg [K14219]
- AFE_2735: tRNA-Arg [K14219]
- AFE_1190: tRNA-Asn [K14220]
- AFE_1829: tRNA-Asn [K14220]
- AFE_0916: tRNA-Asp [K14221]
- AFE_1179: tRNA-Asp [K14221]
- AFE_0856: tRNA-Cys [K14222]
- AFE_1172: tRNA-Cys [K14222]
- AFE_1161: tRNA-Gln [K14223]
- AFE_1173: tRNA-Gln [K14223]
- AFE_2742: tRNA-Gln [K14223]
- AFE_2765: tRNA-Gln [K14223]
- AFE_1163: tRNA-Glu [K14224]
- AFE_1164: tRNA-Glu [K14224]
- AFE_2128: tRNA-Glu [K14224]
- AFE_2359: tRNA-Glu [K14224]
- AFE_0309: tRNA-Gly [K14225]
- AFE_0855: tRNA-Gly [K14225]
- AFE_1192: tRNA-Gly [K14225]
- AFE_2370: tRNA-Gly [K14225]
- AFE_1180: tRNA-His [K14226]
- AFE_2767: tRNA-His [K14226]
- AFE_0385: tRNA-Ile [K14227]
- AFE_1166: tRNA-Ile [K14227]
- AFE_3083: tRNA-Ile [K14227]
- AFE_1157: tRNA-Leu [K14228]
- AFE_1159: tRNA-Leu [K14228]
- AFE_1162: tRNA-Leu [K14228]
- AFE_1187: tRNA-Leu [K14228]
- AFE_1890: tRNA-Leu [K14228]
- AFE_1946: tRNA-Leu [K14228]
- AFE_2213: tRNA-Leu [K14228]
- AFE_2315: tRNA-Leu [K14228]
- AFE_2631: tRNA-Leu [K14228]
- AFE_0084: tRNA-Lys [K14229]
- AFE_1160: tRNA-Lys [K14229]
- AFE_1182: tRNA-Lys [K14229]
- AFE_1954: tRNA-Lys [K14229]
- AFE_0383: tRNA-Met [K14230]
- AFE_1168: tRNA-Met [K14230]
- AFE_1171: tRNA-Met [K14230]
- AFE_2335: tRNA-Met [K14230]
- AFE_3233: tRNA-Met [K14230]
- AFE_0145: tRNA-Phe [K14231]
- AFE_1158: tRNA-Phe [K14231]
- AFE_1183: tRNA-Pro [K14232]
- AFE_1189: tRNA-Pro [K14232]
- AFE_2326: tRNA-Pro [K14232]
- AFE_2606: tRNA-Pro [K14232]
- AFE_2898: tRNA-Pro [K14232]
- AFE_0656: tRNA-Ser [K14233]
- AFE_1181: tRNA-Ser [K14233]
- AFE_1185: tRNA-Ser [K14233]
- AFE_1186: tRNA-Ser [K14233]
- AFE_1188: tRNA-Ser [K14233]
- AFE_1193: pseudogene [K14233]
- AFE_1916: tRNA-Ser [K14233]
- AFE_2055: tRNA-Ser [K14233]
- AFE_0310: tRNA-Thr [K14234]
- AFE_0578: tRNA-Thr [K14234]
- AFE_0891: tRNA-Thr [K14234]
- AFE_1175: tRNA-Thr [K14234]
- AFE_1177: tRNA-Thr [K14234]
- AFE_0312: tRNA-Trp [K14235]
- AFE_1194: tRNA-Trp [K14235]
- AFE_0308: tRNA-Tyr [K14236]
- AFE_1184: tRNA-Tyr [K14236]
- AFE_0915: tRNA-Val [K14237]
- AFE_1167: tRNA-Val [K14237]
- AFE_1555: tRNA-Val [K14237]
- AFE_2615: tRNA-Val [K14237]
